One subsystem of Path2Models BMID000000142223, a genome-scale metabolic model of Streptococcus thermophilus MN-ZLW-002: 8 reactions and 4 genes.
The model assigns no subsystems; reactions are grouped by the KEGG pathway of their KEGG reaction, so a group may be only a fragment of its pathway. Arrows are two-way because the pipeline did not curate directions.

1. Biotinyl-5'-AMP:apo-[carboxylase] ligase (AMP-forming), EC 6.3.4.10, 6.3.4.11, 6.3.4.15, 6.3.4.9
   H(+) + AMP + Holo-[carboxylase] <-> biotinyl-5'-AMP + Apo-[carboxylase]  (intracellular)
   Genes: Y1U_C1075

2. biotin:CoA ligase (AMP-forming), EC 6.2.1.11, 6.3.4.10, 6.3.4.11, 6.3.4.15, 6.3.4.9
   H(+) + ATP + biotin <-> diphosphate(3-) + biotinyl-5'-AMP  (intracellular)
   Genes: Y1U_C1075

3. 3-hydroxyglutaryl-[acp]-methyl-ester:NADP+ oxidoreductase, EC 1.1.1.100
   H(+) + NADPH + 3-Ketoglutaryl-[acp] methyl ester <-> NADP(+) + 3-Hydroxyglutaryl-[acp] methyl ester  (intracellular)
   Genes: Y1U_C0371

4. 3-hydroxyglutaryl-[acp]-methyl-ester hydro-lyase, EC 4.2.1.59
   H2O + Enoylglutaryl-[acp] methyl ester <-> 3-Hydroxyglutaryl-[acp] methyl ester  (intracellular)
   Genes: Y1U_C0374

5. 3-hydroxypimeloyl-[acp]-methyl-ester:NADP+ oxidoreductase, EC 1.1.1.100
   H(+) + NADPH + 3-Ketopimeloyl-[acp] methyl ester <-> NADP(+) + 3-Hydroxypimeloyl-[acp] methyl ester  (intracellular)
   Genes: Y1U_C0371

6. 3-hydroxypimeloyl-[acp]-methyl-ester hydro-lyase, EC 4.2.1.59
   H2O + Enoylpimeloyl-[acp] methyl ester <-> 3-Hydroxypimeloyl-[acp] methyl ester  (intracellular)
   Genes: Y1U_C0374

7. glutaryl-[acp]-methyl-ester:malonyl-[acyl-carrier protein] C-acyltransferase (decarboxylating), EC 2.3.1.179, 2.3.1.41
   CO(2) + holo-[acyl-carrier protein] + 3-Ketopimeloyl-[acp] methyl ester <-> carboxyacetyl-[acyl-carrier protein] + Glutaryl-[acp] methyl ester  (intracellular)
   Genes: Y1U_C0372

8. malonyl-[acyl-carrier protein]-methyl-ester:malonyl-[acyl-carrier protein] C-acyltransferase, EC 2.3.1.179, 2.3.1.41
   CO(2) + holo-[acyl-carrier protein] + 3-Ketoglutaryl-[acp] methyl ester <-> carboxyacetyl-[acyl-carrier protein] + Malonyl-[acp] methyl ester  (intracellular)
   Genes: Y1U_C0372

Genes: Y1U_C1075, Y1U_C0371, Y1U_C0374, Y1U_C0372

Subsystem: Biotin metabolism